# Cardiolipin Biosynthesis CL(12:0/a-15:0/17:0/i-20:0) (SMP0266515)

Organism: Mus musculus
Category: Metabolite Pathway / Metabolic

## Description
Cardiolipin (CL) is an important component of the inner mitochondrial membrane where it constitutes about 20% of the total lipid composition. It is essential for the optimal function of numerous enzymes that are involved in mitochondrial energy metabolism (Wikipedia). Cardiolipin biosynthesis occurs mainly in the mitochondria, but there also exists an alternative synthesis route for CDP-diacylglycerol that takes place in the endoplasmic reticulum. This second route may supplement this pathway. All membrane-localized enzymes are coloured dark green in the image. First, dihydroxyacetone phosphate (or glycerone phosphate) from glycolysis is used by the cytosolic enzyme glycerol-3-phosphate dehydrogenase [NAD(+)] to synthesize sn-glycerol 3-phosphate. Second, the mitochondrial outer membrane enzyme glycerol-3-phosphate acyltransferase esterifies an acyl-group to the sn-1 position of sn-glycerol 3-phosphate to form 1-acyl-sn-glycerol 3-phosphate (lysophosphatidic acid or LPA). Third, the enzyme 1-acyl-sn-glycerol-3-phosphate acyltransferase converts LPA into phosphatidic acid (PA or 1,2-diacyl-sn-glycerol 3-phosphate) by esterifying an acyl-group to the sn-2 position of the glycerol backbone. PA is then transferred to the inner mitochondrial membrane to continue cardiolipin synthesis. Fourth, magnesium-dependent phosphatidate cytidylyltransferase catalyzes the conversion of PA into CDP-diacylglycerol. Fifth, CDP-diacylglycerol--glycerol-3-phosphate 3-phosphatidyltransferase synthesizes phosphatidylglycerophosphate (PGP). Sixth, phosphatidylglycerophosphatase and protein-tyrosine phosphatase dephosphorylates PGP to form phosphatidylglycerol (PG). Last, cardiolipin synthase catalyzes the synthesis of cardiolipin by transferring a phosphatidyl group from a second CDP-diacylglycerol to PG. It requires a divalent metal cation cofactor.

## References
PMID 3027100, PMID 3755721, PMID 3015943, PMID 1721057, PMID 16682971, PMID 16141072